Beta oxidation of poly-unsaturated fatty acids (mitochondrial) in Homo sapiens
Subsystem of HT29 (SysBioChalmers/EnzymeConstrained_humanModels), a genome-scale metabolic model of Homo sapiens. It holds 22 reactions and 11 genes.

- 3-oxo-10(R)-hydroxy-octadeca-(6E,8E,12Z)-trienoate + CoA => 8(R)-hydroxy-hexadeca-(4E,6E,10Z)-trienoate + acetyl-CoA in the mitochondria. HMR_1174 (EC 2.3.1.16, 1.1.1.211), encoded by HADHA and HADHB and ACAA2. PMID 11356170.
- 8(R)-hydroxy-hexadeca-(4E,6E,10Z)-trienoate + O2 => 8(R)-hydroxy-hexadeca-(2E,4E,6E,10Z)-tetraenoate + H2O2 in the mitochondria. HMR_1175 (EC 1.3.3.6), encoded by ACOX3 or ACOX1. PMID 11356170.
- 8(R)-hydroxy-hexadeca-(2E,4E,6E,10Z)-tetraenoate + H+ + NADPH => 8(R)-hydroxy-hexadeca-(2E,6E,10Z)-trienoate + NADP+ in the mitochondria. HMR_1176 (EC 1.3.1.34), encoded by DECR1 or DECR2. PMID 11356170.
- 8(R)-hydroxy-hexadeca-(2E,6E,10Z)-trienoate + H2O => 3(S),8(R)-dihydroxy-(6E,10Z)-hexadecadienoate in the mitochondria. HMR_1177 (EC 4.2.1.17), encoded by HADHA and EHHADH and ECHS1. PMID 11356170.
- 3(S),8(R)-dihydroxy-(6E,10Z)-hexadecadienoate + NAD+ => 3-oxo-8(R)-hydroxy-hexadeca-(6E,10Z)-dienoate + H+ + NADH in the mitochondria. HMR_1178 (EC 1.1.1.35, 1.1.1.211), encoded by HSD17B10 and HADHA and HADH. PMID 11356170.
- 3-oxo-8(R)-hydroxy-hexadeca-(6E,10Z)-dienoate + CoA => 6(R)-hydroxy-tetradeca-(4E,8Z)-dienoate + acetyl-CoA in the mitochondria. HMR_1179 (EC 2.3.1.16, 1.1.1.211), encoded by HADHA and HADHB and ACAA2. PMID 11356170.
- 6(R)-hydroxy-tetradeca-(4E,8Z)-dienoate + O2 => 6(R)-hydroxy-tetradeca-(2E,4E,8Z)-trienoate + H2O2 in the mitochondria. HMR_1180 (EC 1.3.3.6), encoded by ACOX3 or ACOX1. PMID 11356170.
- 6(R)-hydroxy-tetradeca-(2E,4E,8Z)-trienoate + H+ + NADPH <=> 6(R)-hydroxy-tetradeca-(2E,8Z)-dienoate + NADP+ in the mitochondria. HMR_1181 (EC 1.3.1.34), encoded by DECR1 or DECR2. PMID 11356170.
- 6(R)-hydroxy-tetradeca-(2E,8Z)-dienoate + H2O => 3(S),6(R)-dihydroxy-tetradec-(8Z)-enoate in the mitochondria. HMR_1182 (EC 4.2.1.17), encoded by HADHA and EHHADH and ECHS1. PMID 11356170.
- 3(S),6(R)-dihydroxy-tetradec-(8Z)-enoate + NAD+ => 3-oxo-6(R)-hydroxy-tetradec-8-cis-enoate + H+ + NADH in the mitochondria. HMR_1183 (EC 1.1.1.35, 1.1.1.211), encoded by HSD17B10 and HADHA and HADH. PMID 11356170.
- 3-oxo-6(R)-hydroxy-tetradec-8-cis-enoate + CoA => 4(R)-hydroxy-dodec-(6Z)-enoate + acetyl-CoA in the mitochondria. HMR_1184 (EC 2.3.1.16, 1.1.1.211), encoded by HADHA and HADHB and ACAA2. PMID 11356170.
- 3-oxo-8(S)-hydroxy-hexadeca-(6E,10Z)-dienoate + CoA <=> 6(S)-hydroxy-tetradeca-(4E,8Z)-dienoate + acetyl-CoA in the mitochondria. HMR_1221 (EC 2.3.1.16, 1.1.1.211), encoded by HADHA and HADHB and ACAA2. PMID 11356170.
- 6(S)-hydroxy-tetradeca-(4E,8Z)-dienoate + O2 => 6(S)-hydroxy-tetradeca-(2E,4E,8Z)-trienoate + H2O2 in the mitochondria. HMR_1223 (EC 1.3.3.6), encoded by ACOX3 or ACOX1. PMID 11356170.
- 6(S)-hydroxy-tetradeca-(2E,4E,8Z)-trienoate + H+ + NADPH <=> 6(S)-hydroxy-tetradeca-(2E,8Z)-dienoate + NADP+ in the mitochondria. HMR_1222 (EC 1.3.1.34), encoded by DECR1 or DECR2. PMID 11356170.
- 6(S)-hydroxy-tetradeca-(2E,8Z)-dienoate + H2O => 3(S),6(S)-dihydroxy-tetradec-(8Z)-enoate in the mitochondria. HMR_1224 (EC 4.2.1.17), encoded by HADHA and EHHADH and ECHS1. PMID 11356170.
- 3(S),6(S)-dihydroxy-tetradec-(8Z)-enoate + NAD+ => 3-oxo-6(S)-hydroxy-tetradec-(8Z)-enoate + H+ + NADH in the mitochondria. HMR_1225 (EC 1.1.1.35, 1.1.1.211), encoded by HSD17B10 and HADHA and HADH. PMID 11356170.
- 3-oxo-6(S)-hydroxy-tetradec-(8Z)-enoate + CoA => 4(S)-hydroxy-dodec-(6Z)-enoate + acetyl-CoA in the mitochondria. HMR_1226 (EC 2.3.1.16, 1.1.1.211), encoded by HADHA and HADHB and ACAA2. PMID 11356170.
- 3-oxo-10(S)-hydroxy-octadeca-(6E,8E,12Z)-trienoate + CoA => 8(S)-hydroxy-hexadeca-(4E,6E,10Z)-trienoate + acetyl-CoA in the mitochondria. HMR_1216 (EC 2.3.1.16, 1.1.1.211), encoded by HADHA and HADHB and ACAA2. PMID 11356170.
- 8(S)-hydroxy-hexadeca-(4E,6E,10Z)-trienoate + O2 => 8(S)-hydroxy-hexadeca-(2E,4E,6E,10Z)-tetraenoate + H2O2 in the mitochondria. HMR_1217 (EC 1.3.3.6), encoded by ACOX3 or ACOX1. PMID 11356170.
- 8(S)-hydroxy-hexadeca-(2E,4E,6E,10Z)-tetraenoate + H+ + NADPH => 8(S)-hydroxy-hexadeca-(2E,6E,10Z)-trienoate + NADP+ in the mitochondria. HMR_1218 (EC 1.3.1.34), encoded by DECR1 or DECR2. PMID 11356170.
- 3(S),8(S)-dihydroxy-(6E,10Z)-hexadecadienoate <=> 8(S)-hydroxy-hexadeca-(2E,6E,10Z)-trienoate + H2O in the mitochondria. HMR_1219 (EC 4.2.1.17), encoded by HADHA and EHHADH and ECHS1. PMID 11356170.
- 3(S),8(S)-dihydroxy-(6E,10Z)-hexadecadienoate + NAD+ <=> 3-oxo-8(S)-hydroxy-hexadeca-(6E,10Z)-dienoate + H+ + NADH in the mitochondria. HMR_1220 (EC 1.1.1.35, 1.1.1.211), encoded by HSD17B10 and HADHA and HADH. PMID 11356170.

Genes: HADHA, HADHB, ACAA2, ACOX3, ACOX1, DECR1, DECR2, EHHADH, ECHS1, HSD17B10, HADH